Transport [c, gm] in Saccharomyces cerevisiae S288C
Subsystem of Model Exported from COBRA Toolbox (hongzhonglu/yeast_GEM_multi_omics_analysis), a genome-scale metabolic model of Saccharomyces cerevisiae S288C. It holds 6 reactions.

reaction | equation | compartment | EC | gene rule | PMID
H2O transport, cytoplasm-Golgi membrane | H2O (s_0803) <-> H2O (s_2994) | cytoplasm | - | - | -
phosphate transport, cytoplasm-Golgi membrane | phosphate (s_1322) <-> phosphate (s_2995) | cytoplasm | - | - | -
H+ transport, cytoplasm-Golgi membrane | H+ (s_0794) <-> H+ (s_3146) | cytoplasm | - | - | -
carbon dioxide transport, cytoplasm-Golgi membrane | CO2 (s_0456) <-> CO2 (s_3147) | cytoplasm | - | - | -
ATP transport, cytoplasm-Golgi membrane | ATP (s_0434) <-> ATP (s_3359) | cytoplasm | - | - | -
ADP transport, cytoplasm-Golgi membrane | ADP (s_0394) <-> ADP (s_3360) | cytoplasm | - | - | -